Pyrimidine synthesis in Enterococcus asini ATCC 700915
Subsystem of AGORA 1.03 Enterococcus asini ATCC 700915, a genome-scale metabolic model of Enterococcus asini ATCC 700915. It holds 24 reactions and 19 genes.

1. Carbamoyl-Phosphate Synthase (Glutamine-Hydrolysing), EC 6.3.5.5
   2 ATP + L-glutamine + H2O + Bicarbonate -> 2 ADP + Carbamoyl phosphate + L-glutamate(1-) + 2 H+ + phosphate  (cytosol)
   Genes: 1158606.3.peg.1064 or 1158606.3.peg.1065

2. aspartate carbamoyltransferase, EC 2.1.3.2
   L-aspartate(1-) + Carbamoyl phosphate -> N-Carbamoyl-L-aspartate + H+ + phosphate  (cytosol)
   Genes: 1158606.3.peg.1067

3. Dihydroorotase, EC 3.5.2.3
   (S)-dihydroorotate + H2O <-> N-Carbamoyl-L-aspartate + H+  (cytosol)
   Genes: 1158606.3.peg.1066

4. CTP Synthase (Glutamine), EC 6.3.4.2
   ATP + L-glutamine + H2O + UTP -> ADP + CTP + L-glutamate(1-) + 2 H+ + phosphate  (cytosol)
   Genes: 1158606.3.peg.390

5. dihydoorotic acid dehydrogenase (quinone8)
   (S)-dihydroorotate + Ubiquinone-8 -> Orotate + Ubiquinol-8  (cytosol)
   Genes: 1158606.3.peg.1062 or 1158606.3.peg.1063 or 1158606.3.peg.1078

6. Orotidine-5-phosphate pyrophosphate phosphoribosyltransferase
   Orotate + 5-Phospho-alpha-D-ribose 1-diphosphate -> Orotidine 5-phosphate + Diphosphate  (cytosol)
   Genes: 1158606.3.peg.1060

7. Orotidine-5-Phosphate Decarboxylase, EC 4.1.1.23
   H+ + Orotidine 5-phosphate -> CO2 + UMP  (cytosol)
   Genes: 1158606.3.peg.1061

8. dihydroorotic acid (menaquinone-8)
   (S)-dihydroorotate + Menaquinone 8 -> Menaquinol 8 + Orotate  (cytosol)
   Genes: 1158606.3.peg.1062 or 1158606.3.peg.1063 or 1158606.3.peg.1078

9. thymidine kinase GTPThymidine
   GTP + Thymidine -> dTMP + GDP + H+  (cytosol)

10. Uridine Kinase (ATP:Uridine), EC 2.7.1.213, 2.7.1.48
   ATP + Uridine -> ADP + H+ + UMP  (cytosol)
   Genes: g.30358.CDS.1623 or g.30358.CDS.2078

11. cytidine kinase (dCTP:Cytidine)
   Cytidine + dCTP -> CMP + dCDP + H+  (cytosol)
   Genes: g.30358.CDS.1623

12. cytidine kinase (dUTP:Cytidine)
   Cytidine + dUTP -> CMP + dUDP + H+  (cytosol)
   Genes: g.30358.CDS.1623

13. cytidine kinase (dATP:Cytidine)
   Cytidine + dATP -> CMP + dADP + H+  (cytosol)
   Genes: g.30358.CDS.1623

14. cytidine kinase (dGTP:Cytidine)
   Cytidine + dGTP -> CMP + dGDP + H+  (cytosol)
   Genes: g.30358.CDS.1623

15. cytidine kinase (dTTP:Cytidine)
   Cytidine + dTTP -> CMP + dTDP + H+  (cytosol)
   Genes: g.30358.CDS.1623

16. uridine kinase (GTP:Uridine), EC 2.7.1.48
   GTP + Uridine -> GDP + H+ + UMP  (cytosol)
   Genes: g.30358.CDS.1623 or g.30358.CDS.2078

17. Urik3, EC 2.7.1.48
   ITP(3-) + Uridine -> H+ + IDP(3-) + UMP  (cytosol)
   Genes: g.30358.CDS.1623 or g.30358.CDS.2078

18. uridine kinase (UTP:Uridine)
   Uridine + UTP -> H+ + UDP + UMP  (cytosol)
   Genes: g.30358.CDS.1623

19. uridine kinase (dCTP:Uridine)
   dCTP + Uridine -> dCDP + H+ + UMP  (cytosol)
   Genes: g.30358.CDS.1623

20. uridine kinase (dUTP:Uridine)
   dUTP + Uridine -> dUDP + H+ + UMP  (cytosol)
   Genes: g.30358.CDS.1623

21. uridine kinase (dATP:Uridine)
   dATP + Uridine -> dADP + H+ + UMP  (cytosol)
   Genes: g.30358.CDS.1623

22. uridine kinase (dGTP:Uridine)
   dGTP + Uridine -> dGDP + H+ + UMP  (cytosol)
   Genes: g.30358.CDS.1623

23. uridine kinase (dTTP:Uridine)
   dTTP + Uridine -> dTDP + H+ + UMP  (cytosol)
   Genes: g.30358.CDS.1623

24. yUMP synthetase
   alpha-D-Ribose 5-phosphate + uracil <-> H2O + Pseudouridine 5-phosphate  (cytosol)
   Genes: (g.30358.CDS.2344 and (g.30358.CDS.834 or g.30358.CDS.629)) or unknown genes and g.30358.CDS.2170 and unknown gene and (g.30358.CDS.1080 or g.30358.CDS.596) and g.30358.CDS.1615)

Genes: 1158606.3.peg.1067, 1158606.3.peg.1064, 1158606.3.peg.1065, 1158606.3.peg.390, 1158606.3.peg.1062, 1158606.3.peg.1063, 1158606.3.peg.1078, 1158606.3.peg.1066, 1158606.3.peg.1061, 1158606.3.peg.1060, g.30358.CDS.1623, g.30358.CDS.2078, g.30358.CDS.2344, g.30358.CDS.834, g.30358.CDS.629, g.30358.CDS.2170, g.30358.CDS.1080, g.30358.CDS.596, g.30358.CDS.1615